One subsystem of LF_bin_28_pep (JianfengLiu1/Biohydrogen_GEMs_iMeta), a genome-scale metabolic model of an organism or community that the file does not name: 11 reactions and 5 genes.
The model file names no subsystems; reactions are grouped by the subsystem or pathway that their identifiers have in BiGG, VMH, KEGG or MetaCyc, so a group may be only a fragment of its pathway.

1. Homoserine O trans acetylase, EC 2.3.1.31
   Acetyl-CoA + L-Homoserine -> O Acetyl L homoserine + Coenzyme A  (cytosol)
   Genes: LF_bin_28_GM000177

2. Metb1 (rev), EC 2.5.1.48
   O Acetyl L homoserine + L-Cysteine <-> Acetate + L-Cystathionine + H+  (cytosol)

3. Cystathionine b-lyase, EC 4.4.1.8
   L-Cystathionine + H2O -> L-Homocysteine + Ammonium + Pyruvate  (cytosol)
   Genes: LF_bin_28_GM001108

4. Adenosylhomocysteinase, EC 3.3.1.1
   S-Adenosyl-L-homocysteine + H2O <-> Adenosine + L-Homocysteine  (cytosol)

5. Homocysteine S-methyltransferase, EC 2.1.1.10
   S-Adenosyl-L-methionine + L-Homocysteine -> S-Adenosyl-L-homocysteine + H+ + L-Methionine  (cytosol)
   Genes: LF_bin_28_GM000810

6. Methionine adenosyltransferase, EC 2.5.1.6
   ATP + H2O + L-Methionine -> S-Adenosyl-L-methionine + Phosphate + Diphosphate  (cytosol)
   Genes: LF_bin_28_GM000860

7. Methionine oxidation (spontaneous)
   Hydrogen peroxide + L-Methionine -> H2O + L-Methionine Sulfoxide  (cytosol)
   Genes: none (spontaneous)

8. L-methionine-S-oxide reductase, EC 1.8.4.13, 1.8.4.14
   L-Methionine Sulfoxide + Reduced thioredoxin -> H2O + L-Methionine + Oxidized thioredoxin  (cytosol)
   Genes: LF_bin_28_GM000350

9. Methionine oxidation 2 (spontaneous)
   Hydrogen peroxide + L-Methionine -> H2O + L-methionine-R-sulfoxide  (cytosol)
   Genes: none (spontaneous)

10. L-methionine-R-sulfoxide reductase, EC 1.8.4.14
   L-methionine-R-sulfoxide + Reduced thioredoxin -> H2O + L-Methionine + Oxidized thioredoxin  (cytosol)
   Genes: LF_bin_28_GM000350

11. Methionine synthase, EC 2.1.1.13
   5-Methyltetrahydrofolate + L-Homocysteine -> H+ + L-Methionine + 5,6,7,8-Tetrahydrofolate  (cytosol)

Genes: LF_bin_28_GM001108, LF_bin_28_GM000810, LF_bin_28_GM000177, LF_bin_28_GM000860, LF_bin_28_GM000350

Subsystem: Methionine Metabolism